A KEGG organism pathway
Organism: Streptococcus pneumoniae TIGR4 (virulent serotype 4) (Prokaryotes > Bacteria > Bacilli > Streptococcus)
The steps and any description are KEGG's general ones. This genome's genes are matched to them by orthology.

Reaction sequence 1
1. Pyruvate => (S)-2-Acetolactate. (S)-2-Acetolactate + CO2 <=> 2 Pyruvate (R00226, EC 2.2.1.6). Catalysed by acetolactate synthase I/II/III large subunit: ilvB (SP_0445); acetolactate synthase I/III small subunit: ilvN (SP_0446).
2. (S)-2-Acetolactate <=> 3-Hydroxy-3-methyl-2-oxobutanoic acid (R05071, EC 1.1.1.86). Catalysed by ketol-acid reductoisomerase: ilvC (SP_0447).
3. 3-Hydroxy-3-methyl-2-oxobutanoic acid <=> (R)-2,3-Dihydroxy-3-methylbutanoate. (R)-2,3-Dihydroxy-3-methylbutanoate + NADP+ <=> 3-Hydroxy-3-methyl-2-oxobutanoic acid + NADPH + H+ (R04440, EC 1.1.1.86). Catalysed by ketol-acid reductoisomerase: ilvC.
- Alternative to steps 2-3: (S)-2-Acetolactate => (R)-2,3-Dihydroxy-3-methylbutanoate. (R)-2,3-Dihydroxy-3-methylbutanoate + NADP+ <=> (S)-2-Acetolactate + NADPH + H+ (R04439, EC 1.1.1.86). Catalysed by ketol-acid reductoisomerase: ilvC.
4. (R)-2,3-Dihydroxy-3-methylbutanoate => 3-Methyl-2-oxobutanoic acid. (R)-2,3-Dihydroxy-3-methylbutanoate <=> 3-Methyl-2-oxobutanoic acid + H2O (R04441, EC 4.2.1.9). Catalysed by dihydroxy-acid dehydratase: ilvD (SP_2126).
5. 3-Methyl-2-oxobutanoic acid => L-Valine. L-Valine + 2-Oxoglutarate <=> 3-Methyl-2-oxobutanoic acid + L-Glutamate (R01214, EC 2.6.1.42). Catalysed by branched-chain amino acid aminotransferase: ilvE (SP_0856).
6. New starting compound: 2-Oxobutanoate => (S)-2-Aceto-2-hydroxybutanoate. Pyruvate + 2-Oxobutanoate <=> (S)-2-Aceto-2-hydroxybutanoate + CO2 (R08648, EC 2.2.1.6). Catalysed by acetolactate synthase I/II/III large subunit: ilvB; acetolactate synthase I/III small subunit: ilvN.
7. (S)-2-Aceto-2-hydroxybutanoate <=> (R)-3-Hydroxy-3-methyl-2-oxopentanoate (R05069, EC 1.1.1.86). Catalysed by ketol-acid reductoisomerase: ilvC.
8. (R)-3-Hydroxy-3-methyl-2-oxopentanoate <=> (R)-2,3-Dihydroxy-3-methylpentanoate. (R)-2,3-Dihydroxy-3-methylpentanoate + NADP+ <=> (R)-3-Hydroxy-3-methyl-2-oxopentanoate + NADPH + H+ (R05068, EC 1.1.1.86). Catalysed by ketol-acid reductoisomerase: ilvC.
9. (R)-2,3-Dihydroxy-3-methylpentanoate => (S)-3-Methyl-2-oxopentanoic acid. (R)-2,3-Dihydroxy-3-methylpentanoate <=> (S)-3-Methyl-2-oxopentanoic acid + H2O (R05070, EC 4.2.1.9). Catalysed by dihydroxy-acid dehydratase: ilvD.
10. (S)-3-Methyl-2-oxopentanoic acid => L-Isoleucine. L-Isoleucine + 2-Oxoglutarate <=> (S)-3-Methyl-2-oxopentanoic acid + L-Glutamate (R02199, EC 2.6.1.42). Catalysed by branched-chain amino acid aminotransferase: ilvE.

Further reactions
- L-Threonine => 2-Oxobutanoate. L-Threonine <=> 2-Oxobutanoate + Ammonia (R00996, EC 4.3.1.19). Catalysed by threonine dehydratase: ilvA (SP_0450).
- (R)-2-Methylmalate => 2-Methylmaleate. (R)-2-Methylmalate <=> 2-Methylmaleate + H2O (R03896, EC 4.2.1.35). Catalysed by 3-isopropylmalate/(R)-2-methylmalate dehydratase small subunit: SP_1255.
- 2-Methylmaleate => D-erythro-3-Methylmalate. 2-Methylmaleate + H2O <=> D-erythro-3-Methylmalate (R03898, EC 4.2.1.35). Catalysed by 3-isopropylmalate/(R)-2-methylmalate dehydratase small subunit: SP_1255.
- 3-Methyl-2-oxobutanoic acid + Acetyl-CoA => alpha-Isopropylmalate. alpha-Isopropylmalate + CoA <=> Acetyl-CoA + 3-Methyl-2-oxobutanoic acid + H2O (R01213, EC 2.3.3.13). Catalysed by 2-isopropylmalate synthase: SP_1258.
- alpha-Isopropylmalate <=> 2-Isopropylmaleate. alpha-Isopropylmalate <=> 2-Isopropylmaleate + H2O (R03968, EC 4.2.1.33). Catalysed by 3-isopropylmalate/(R)-2-methylmalate dehydratase small subunit: SP_1255.
- (2R,3S)-3-Isopropylmalate <=> 2-Isopropylmaleate. (2R,3S)-3-Isopropylmalate <=> 2-Isopropylmaleate + H2O (R04001, EC 4.2.1.33). Catalysed by 3-isopropylmalate/(R)-2-methylmalate dehydratase small subunit: SP_1255.
- 3-Methyl-2-oxobutanoic acid <=> L-Valine. L-Valine + Pyruvate <=> 3-Methyl-2-oxobutanoic acid + L-Alanine (R01215, EC 2.6.1.66). Catalysed by alanine-synthesizing transaminase: SP_1994.
- L-Leucine <=> 4-Methyl-2-oxopentanoate. L-Leucine + 2-Oxoglutarate <=> 4-Methyl-2-oxopentanoate + L-Glutamate (R01090, EC 2.6.1.42). Catalysed by branched-chain amino acid aminotransferase: ilvE.

This pathway is Valine, leucine and isoleucine biosynthesis - Streptococcus pneumoniae TIGR4 (virulent serotype 4).
KEGG pathway spn00290
Class: Metabolism > Amino acid metabolism

Modules complete in this genome
- Valine/isoleucine biosynthesis, pyruvate => valine / 2-oxobutanoate => isoleucine (M00019)
- Isoleucine biosynthesis, threonine => 2-oxobutanoate => isoleucine (M00570)
